Path2Models BMID000000140529: N-Glycan biosynthesis
Organism: Nitrosomonas sp. AL212
1 reaction and 1 gene.
The model assigns no subsystems; reactions are grouped by the KEGG pathway of their KEGG reaction, so a group may be only a fragment of its pathway. Arrows are two-way because the pipeline did not curate directions.

- H(+) + GDP-alpha-D-mannose + Dolichyl phosphate <-> Dolichyl phosphate D-mannose + GDP(2-) in the intracellular. GDPmannose:dolichyl-phosphate O-beta-D-mannosyltransferase (EC 2.4.1.83), encoded by NAL212_0674.